Pyrimidine metabolism in Methanobacterium sp. (strain SWAN-1)
Subsystem of Path2Models BMID000000141460, a genome-scale metabolic model of Methanobacterium sp. (strain SWAN-1). It holds 47 reactions and 66 genes.
The model assigns no subsystems; reactions are grouped by the KEGG pathway of their KEGG reaction, so a group may be only a fragment of its pathway. Arrows are two-way because the pipeline did not curate directions.

1. ATP:UMP phosphotransferase, EC 2.7.4.14, 2.7.4.22, 2.7.4.25, 2.7.4.4
   UDP + ADP <=> ATP + UMP(2-)  (intracellular)
   Genes: pyrH or cmk or MetaCyc_GHW8_1455_MONOMER or MetaCyc_GHW8_1473_MONOMER or MetaCyc_GHW8_1981_MONOMER or MetaCyc_GHW8_329_MONOMER

2. UMP:diphosphate phospho-alpha-D-ribosyltransferase, EC 2.4.2.9
   uracil + 5-phosphoribosyl diphosphate <=> diphosphate(3-) + UMP(2-)  (intracellular)
   Genes: upp or MetaCyc_GHW8_2067_MONOMER

3. Orotidine-5'-phosphate:diphosphate phospho-alpha-D-ribosyl-transferase, EC 2.4.2.10
   orotate + 5-phosphoribosyl diphosphate <=> diphosphate(3-) + orotidine 5'-phosphate(3-)  (intracellular)
   Genes: MSWAN_RS01605 or pyrE or MetaCyc_GHW8_1609_MONOMER

4. orotidine-5'-phosphate carboxy-lyase (UMP-forming), EC 4.1.1.23
   H(+) + orotidine 5'-phosphate(3-) <=> CO(2) + UMP(2-)  (intracellular)
   Genes: pyrF or MetaCyc_GHW8_657_MONOMER

5. Uridine 5'-monophosphate phosphohydrolase, EC 3.1.3.1, 3.1.3.2, 3.1.3.25, 3.1.3.31, 3.1.3.5, 3.1.4.16
   H2O + UMP(2-) <=> uridine + phosphate  (intracellular)
   Genes: surE

6. Cytidine aminohydrolase, EC 3.5.4.5
   H(+) + H2O + cytidine <=> NH4(+) + uridine  (intracellular)

7. CTP aminohydrolase, EC 3.5.4.13
   H(+) + H2O + CTP(3-) <=> UTP (3-) + NH4(+)  (intracellular)
   Genes: dcd

8. UTP:ammonia ligase (ADP-forming), EC 6.3.4.2
   2 H(+) + CTP(3-) + ADP + phosphate <=> UTP (3-) + NH4(+) + ATP  (intracellular)
   Genes: pyrG

9. dCTP aminohydrolase, EC 3.5.4.13, 3.5.4.14
   H(+) + H2O + dCTP(3-) <=> NH4(+) + dUTP(3-)  (intracellular)
   Genes: dcd or MetaCyc_GHW8_1730_MONOMER

10. 2'-Deoxyuridine 5'-triphosphate:oxydized-thioredoxin 2'-oxidoreductase, EC 1.17.4.2
   thioredoxin disulfide + H2O + dUTP(3-) <=> UTP (3-) + thioredoxin  (intracellular)
   Genes: nrdD

11. 2'-Deoxyuridine 5'-diphosphate:oxidized-thioredoxin 2'-oxidoreductase, EC 1.17.4.1
   thioredoxin + UDP <=> thioredoxin disulfide + H2O + dUDP  (intracellular)
   Genes: MSWAN_RS02835 or MetaCyc_GHW8_579_MONOMER

12. ATP:dUDP phosphotransferase, EC 2.7.4.6
   H(+) + ATP + dUDP <=> dUTP(3-) + ADP  (intracellular)
   Genes: ndk

13. dUTP nucleotidohydrolase, EC 3.6.1.19, 3.6.1.23
   H2O + dUTP(3-) <=> H(+) + diphosphate(3-) + dUMP  (intracellular)
   Genes: MSWAN_RS09065 or MSWAN_RS11995 or MetaCyc_GHW8_1872_MONOMER

14. ATP:dUMP phosphotransferase, EC 2.7.4.14, 2.7.4.22, 2.7.4.25, 2.7.4.4, 2.7.4.9, 2.7.4.-
   dUDP + ADP <=> dUMP + ATP  (intracellular)
   Genes: tmk or MSWAN_RS09220

15. 5,10-Methylenetetrahydrofolate:dUMP C-methyltransferase, EC 2.1.1.45
   (6R)-5,10-methylenetetrahydrofolate + dUMP <=> dTMP + dihydrofolate(2-)  (intracellular)
   Genes: MSWAN_RS02260 or MSWAN_RS06255 or MetaCyc_GHW8_461_MONOMER or MetaCyc_GHW8_1289_MONOMER

16. ATP:dTMP phosphotransferase, EC 2.7.4.12, 2.7.4.9
   dTDP + ADP <=> dTMP + ATP  (intracellular)
   Genes: tmk or MSWAN_RS09220 or MetaCyc_GHW8_1903_MONOMER or MetaCyc_GHW8_1901_MONOMER

17. Thymidylate 5'-phosphohydrolase, EC 3.1.3.35, 3.1.3.5
   H2O + dTMP <=> thymidine + phosphate  (intracellular)
   Genes: surE

18. UTP:RNA uridylyltransferase, EC 2.7.7.48, 2.7.7.52, 2.7.7.6
   diphosphate(3-) + A 3'-phosphopolynucleotide <=> UTP (3-) + A 3'-phosphopolynucleotide  (intracellular)
   Genes: MSWAN_RS01160 or MSWAN_RS01165 or rpoB or MSWAN_RS01175 or rpoA2 or MSWAN_RS02330 or MSWAN_RS07110 or MSWAN_RS07115 or MSWAN_RS07135 or MSWAN_RS08690 or spt4 or MSWAN_RS11325 or MSWAN_RS11360 or MSWAN_RS11310

19. CTP:RNA cytidylyltransferase (DNA-directed), EC 2.7.7.48, 2.7.7.6
   A 3'-phosphopolynucleotide + CTP(3-) <=> diphosphate(3-) + A 3'-phosphopolynucleotide  (intracellular)
   Genes: MSWAN_RS01160 or MSWAN_RS01165 or rpoB or MSWAN_RS01175 or rpoA2 or MSWAN_RS02330 or MSWAN_RS07110 or MSWAN_RS07115 or MSWAN_RS07135 or MSWAN_RS08690 or spt4 or MSWAN_RS11325 or MSWAN_RS11360 or MSWAN_RS11310

20. Deoxycytidine triphosphate:DNA deoxynucleotidyltransferase (DNA-directed), EC 2.7.7.7
   diphosphate(3-) + DNA <=> dCTP(3-) + DNA  (intracellular)
   Genes: polC or MSWAN_RS04570 or MSWAN_RS11090 or MSWAN_RS11955

21. 2'-Deoxyuridine 5'-triphosphate:oxydized-thioredoxin 2'-oxidoreductase, EC 1.17.4.2
   thioredoxin + CTP(3-) <=> thioredoxin disulfide + H2O + dCTP(3-)  (intracellular)
   Genes: nrdD

22. ATP:dCDP phosphotransferase, EC 2.7.4.6
   H(+) + ATP + dCDP <=> dCTP(3-) + ADP  (intracellular)
   Genes: ndk or MetaCyc_GHW8_1788_MONOMER

23. NADPH:oxidized-thioredoxin oxidoreductase, EC 1.6.4.5, 1.8.1.9
   H(+) + thioredoxin disulfide + NADPH <=> thioredoxin + NADP(+)  (intracellular)
   Genes: MSWAN_RS00970 or MetaCyc_GHW8_198_MONOMER

24. 2'-Deoxycytidine diphosphate:oxidized-thioredoxin 2'-oxidoreductase, EC 1.17.4.1
   thioredoxin + CDP <=> thioredoxin disulfide + H2O + dCDP  (intracellular)
   Genes: MSWAN_RS02835

25. ATP:dCMP phosphotransferase, EC 2.7.4.14, 2.7.4.25, 2.7.4.-
   dCDP + ADP <=> dCMP(2-) + ATP  (intracellular)
   Genes: cmk or MetaCyc_GHW8_1473_MONOMER

26. 2'-Deoxycytidine 5'-monophosphate phosphohydrolase, EC 3.1.3.-, 3.1.3.5
   H2O + dCMP(2-) <=> 2'-deoxycytidine + phosphate  (intracellular)
   Genes: surE

27. dCDP nucleotidohydrolase, EC 3.6.1.12, 3.6.1.15, 3.6.1.19, 3.6.1.6, 3.6.1.9
   H2O + dCDP <=> H(+) + dCMP(2-) + phosphate  (intracellular)
   Genes: cmk

28. deoxythymidine triphosphate:DNA deoxynucleotidyltransferase (DNA-directed), EC 2.7.7.7
   diphosphate(3-) + DNA <=> dTTP(3-) + DNA  (intracellular)
   Genes: polC or MSWAN_RS04570 or MSWAN_RS11090 or MSWAN_RS11955

29. ATP:dTDP phosphotransferase, EC 2.7.4.6
   H(+) + dTDP + ATP <=> dTTP(3-) + ADP  (intracellular)
   Genes: ndk or MetaCyc_GHW8_1788_MONOMER

30. Uridine triphosphate pyrophosphohydrolase, EC 3.1.3.31, 3.1.4.1, 3.6.1.19, 3.6.1.23, 3.6.1.8, 3.6.1.9
   H(+) + diphosphate(3-) + UMP(2-) <=> UTP (3-) + H2O  (intracellular)
   Genes: MSWAN_RS11995

31. ATP:UDP phosphotransferase, EC 2.7.4.6
   H(+) + UDP + ATP <=> UTP (3-) + ADP  (intracellular)
   Genes: ndk or MetaCyc_GHW8_1788_MONOMER

32. UTP:L-glutamine amido-ligase (ADP-forming), EC 6.3.4.2
   2 H(+) + CTP(3-) + ADP + L-glutamate + phosphate <=> UTP (3-) + H2O + ATP + L-glutamine zwitterion  (intracellular)
   Genes: pyrG or MetaCyc_GHW8_1066_MONOMER

33. hydrogen-carbonate:L-glutamine amido-ligase (ADP-forming, carbamate-phosphorylating), EC 6.3.5.5
   H2O + 2 ATP + L-glutamine zwitterion + bicarbonate <=> 2 H(+) + carbamoyl phosphate(2-) + 2 ADP + L-glutamate + phosphate  (intracellular)
   Genes: carB or carA or MetaCyc_GHW8_422_MONOMER

34. carbamoyl-phosphate:L-aspartate carbamoyltransferase, EC 2.1.3.2
   H(+) + N-carbamoyl-L-aspartate(2-) + phosphate <=> carbamoyl phosphate(2-) + L-aspartate(1-)  (intracellular)
   Genes: pyrI or pyrB or MetaCyc_GHW8_1327_MONOMER or MetaCyc_GHW8_2458_MONOMER

35. UTP phosphohydrolase, EC 3.1.3.31, 3.1.3.8, 3.6.1.15, 3.6.1.28, 3.6.1.3, 3.6.1.39, 3.6.1.5, 3.6.1.6, 3.6.1.9, 3.6.3.44, 3.6.4.1, 3.6.4.12, 3.6.4.13, 3.6.4.2, 3.6.4.8, 3.6.4.9
   H(+) + H(+) + UDP + phosphate <=> UTP (3-) + H2O  (intracellular)

36. Cytosine aminohydrolase, EC 3.5.4.1
   H(+) + H2O + cytosine <=> NH4(+) + uracil  (intracellular)
   Genes: MetaCyc_GHW8_2061_MONOMER

37. Uridine:phosphate alpha-D-ribosyltransferase, EC 2.4.2.2, 2.4.2.3
   uridine + phosphate <=> uracil + alpha-D-ribose 1-phosphate(2-)  (intracellular)

38. GTP:uridine 5'-phosphotransferase, EC 2.7.1.48
   H(+) + uridine + GTP <=> H(+) + GDP(2-) + UMP(2-)  (intracellular)

39. GTP:cytidine 5'-phosphotransferase, EC 2.7.1.-, 2.7.1.48
   H(+) + cytidine + GTP <=> H(+) + GDP(2-) + CMP  (intracellular)

40. (S)-dihydroorotate:fumarate oxidoreductase, EC 1.3.98.1
   orotate + succinate(2-) <=> (S)-dihydroorotate + fumarate(2-)  (intracellular)
   Genes: MSWAN_RS10495 or MetaCyc_GHW8_2164_MONOMER

41. (S)-dihydroorotate amidohydrolase, EC 3.5.2.3
   H2O + (S)-dihydroorotate <=> H(+) + N-carbamoyl-L-aspartate(2-)  (intracellular)
   Genes: MSWAN_RS10060 or MetaCyc_GHW8_2077_MONOMER

42. (S)-dihydroorotate:quinone oxidoreductase, EC 1.3.5.2
   orotate + a quinol <=> a quinone + (S)-dihydroorotate  (intracellular)
   Genes: MSWAN_RS10495

43. (S)-dihydroorotate:NAD+ oxidoreductase, EC 1.3.1.14, 1.3.3.2, 1.3.99.11
   H(+) + NADH(2-) + orotate <=> (S)-dihydroorotate + NAD(+)  (intracellular)
   Genes: MSWAN_RS10495

44. Cytidine-5'-monophosphate phosphohydrolase, EC 3.1.3.1, 3.1.3.2, 3.1.3.5
   H2O + CMP <=> cytidine + phosphate  (intracellular)
   Genes: surE

45. ATP:CDP phosphotransferase, EC 2.7.4.3, 2.7.4.6
   H(+) + CDP + ATP <=> CTP(3-) + ADP  (intracellular)
   Genes: ndk or MetaCyc_GHW8_1788_MONOMER

46. CTP phosphohydrolase, EC 3.1.3.2, 3.1.3.8, 3.1.4.16, 3.1.4.37, 3.6.1.15, 3.6.1.28, 3.6.1.3, 3.6.1.5, 3.6.1.6, 3.6.1.9, 3.6.3.44, 3.6.4.1, 3.6.4.12, 3.6.4.13, 3.6.4.2, 3.6.4.8, 3.6.4.9
   H2O + CTP(3-) <=> H(+) + CDP + phosphate  (intracellular)

47. ATP:CMP phosphotransferase, EC 2.7.4.14, 2.7.4.25, 2.7.4.3
   CDP + ADP <=> ATP + CMP  (intracellular)
   Genes: cmk or MetaCyc_GHW8_1473_MONOMER

Genes: MSWAN_RS02835, MetaCyc_GHW8_579_MONOMER, pyrH, cmk, MetaCyc_GHW8_1455_MONOMER, MetaCyc_GHW8_1473_MONOMER, MetaCyc_GHW8_1981_MONOMER, MetaCyc_GHW8_329_MONOMER, carB, carA, MetaCyc_GHW8_422_MONOMER, pyrI, pyrB, MetaCyc_GHW8_1327_MONOMER, MetaCyc_GHW8_2458_MONOMER, MSWAN_RS10060, MetaCyc_GHW8_2077_MONOMER, MSWAN_RS10495, MetaCyc_GHW8_2164_MONOMER, MSWAN_RS01605, pyrE, MetaCyc_GHW8_1609_MONOMER, MSWAN_RS01160, MSWAN_RS01165, rpoB, MSWAN_RS01175, rpoA2, MSWAN_RS02330, MSWAN_RS07110, MSWAN_RS07115, MSWAN_RS07135, MSWAN_RS08690, spt4, MSWAN_RS11325, MSWAN_RS11360, MSWAN_RS11310, ndk, MetaCyc_GHW8_1788_MONOMER, dcd, pyrG, MetaCyc_GHW8_1066_MONOMER, upp, MetaCyc_GHW8_2067_MONOMER, surE, MSWAN_RS00970, MetaCyc_GHW8_198_MONOMER, nrdD, MetaCyc_GHW8_1730_MONOMER, polC, MSWAN_RS04570, MSWAN_RS11090, MSWAN_RS11955, MSWAN_RS09065, MSWAN_RS11995, MetaCyc_GHW8_1872_MONOMER, tmk, MSWAN_RS09220, MSWAN_RS02260, MSWAN_RS06255, MetaCyc_GHW8_461_MONOMER, MetaCyc_GHW8_1289_MONOMER, MetaCyc_GHW8_1903_MONOMER, MetaCyc_GHW8_1901_MONOMER, pyrF, MetaCyc_GHW8_657_MONOMER, MetaCyc_GHW8_2061_MONOMER